A KEGG organism pathway
Organism: Leptospira cinconiae (Prokaryotes > Bacteria > Spirochaetota > Leptospira)
Projected from a reference pathway through KEGG orthologs, so not all of it need apply to this organism.
Only part of this genome's gene assignments is listed here.

## Reaction sequence 1
Step 1: Acetyl-[acyl-carrier protein] + Malonyl-[acyl-carrier protein] => Acetoacetyl-[acp]. Acetyl-[acyl-carrier protein] + Malonyl-[acyl-carrier protein] <=> Acetoacetyl-[acp] + CO2 + Acyl-carrier protein (R04355, EC 2.3.1.-). Catalysed by fatty acid synthase, bacteria type: AB3N61_01810.
Step 2: Acetoacetyl-[acp] => (3R)-3-Hydroxybutanoyl-[acyl-carrier protein]. (3R)-3-Hydroxybutanoyl-[acyl-carrier protein] + NADP+ <=> Acetoacetyl-[acp] + NADPH + H+ (R04533, EC 1.1.1.100, 2.3.1.-). Catalysed by 3-oxoacyl-[acyl-carrier protein] reductase: AB3N61_16685; fatty acid synthase, bacteria type: AB3N61_01810.
Step 3: (3R)-3-Hydroxybutanoyl-[acyl-carrier protein] => But-2-enoyl-[acyl-carrier protein]. (3R)-3-Hydroxybutanoyl-[acyl-carrier protein] <=> But-2-enoyl-[acyl-carrier protein] + H2O (R04428, EC 2.3.1.-). Catalysed by fatty acid synthase, bacteria type: AB3N61_01810.
Step 4: But-2-enoyl-[acyl-carrier protein] => Butyryl-[acp]. Butyryl-[acp] + NAD+ <=> But-2-enoyl-[acyl-carrier protein] + NADH + H+ (R04429, EC 2.3.1.-). Catalysed by fatty acid synthase, bacteria type: AB3N61_01810.
Step 5: Butyryl-[acp] + Malonyl-[acyl-carrier protein] => 3-Oxohexanoyl-[acp]. Butyryl-[acp] + Malonyl-[acyl-carrier protein] <=> 3-Oxohexanoyl-[acp] + CO2 + Acyl-carrier protein (R04952, EC 2.3.1.-). Catalysed by fatty acid synthase, bacteria type: AB3N61_01810.
Step 6: 3-Oxohexanoyl-[acp] => (3R)-3-Hydroxyhexanoyl-[acyl-carrier protein]. (3R)-3-Hydroxyhexanoyl-[acyl-carrier protein] + NADP+ <=> 3-Oxohexanoyl-[acp] + NADPH + H+ (R04953, EC 1.1.1.100, 2.3.1.-). Catalysed by 3-oxoacyl-[acyl-carrier protein] reductase: AB3N61_16685; fatty acid synthase, bacteria type: AB3N61_01810.
Step 7: (3R)-3-Hydroxyhexanoyl-[acyl-carrier protein] => trans-Hex-2-enoyl-[acp]. (3R)-3-Hydroxyhexanoyl-[acyl-carrier protein] <=> trans-Hex-2-enoyl-[acp] + H2O (R04954, EC 2.3.1.-). Catalysed by fatty acid synthase, bacteria type: AB3N61_01810.
Step 8: trans-Hex-2-enoyl-[acp] => Hexanoyl-[acp]. Hexanoyl-[acp] + NAD+ <=> trans-Hex-2-enoyl-[acp] + NADH + H+ (R04955, EC 2.3.1.-). Catalysed by fatty acid synthase, bacteria type: AB3N61_01810.
Step 9: Hexanoyl-[acp] + Malonyl-[acyl-carrier protein] => 3-Oxooctanoyl-[acp]. Hexanoyl-[acp] + Malonyl-[acyl-carrier protein] <=> 3-Oxooctanoyl-[acp] + CO2 + Acyl-carrier protein (R04957, EC 2.3.1.-). Catalysed by fatty acid synthase, bacteria type: AB3N61_01810.
Step 10: 3-Oxooctanoyl-[acp] => (3R)-3-Hydroxyoctanoyl-[acyl-carrier protein]. (3R)-3-Hydroxyoctanoyl-[acyl-carrier protein] + NADP+ <=> 3-Oxooctanoyl-[acp] + NADPH + H+ (R04536, EC 1.1.1.100, 2.3.1.-). Catalysed by 3-oxoacyl-[acyl-carrier protein] reductase: AB3N61_16685; fatty acid synthase, bacteria type: AB3N61_01810.
Step 11: (3R)-3-Hydroxyoctanoyl-[acyl-carrier protein] => trans-Oct-2-enoyl-[acp]. (3R)-3-Hydroxyoctanoyl-[acyl-carrier protein] <=> trans-Oct-2-enoyl-[acp] + H2O (R04537, EC 2.3.1.-). Catalysed by fatty acid synthase, bacteria type: AB3N61_01810.
Step 12: trans-Oct-2-enoyl-[acp] => Octanoyl-[acp]. Octanoyl-[acp] + NAD+ <=> trans-Oct-2-enoyl-[acp] + NADH + H+ (R04958, EC 2.3.1.-). Catalysed by fatty acid synthase, bacteria type: AB3N61_01810.
Step 13: Octanoyl-[acp] + Malonyl-[acyl-carrier protein] => 3-Oxodecanoyl-[acp]. Octanoyl-[acp] + Malonyl-[acyl-carrier protein] <=> 3-Oxodecanoyl-[acp] + CO2 + Acyl-carrier protein (R04960, EC 2.3.1.-). Catalysed by fatty acid synthase, bacteria type: AB3N61_01810.
Step 14: 3-Oxodecanoyl-[acp] => (3R)-3-Hydroxydecanoyl-[acyl-carrier protein]. (3R)-3-Hydroxydecanoyl-[acyl-carrier protein] + NADP+ <=> 3-Oxodecanoyl-[acp] + NADPH (R04534, EC 1.1.1.100, 2.3.1.-). Catalysed by 3-oxoacyl-[acyl-carrier protein] reductase: AB3N61_16685; fatty acid synthase, bacteria type: AB3N61_01810.
Step 15: (3R)-3-Hydroxydecanoyl-[acyl-carrier protein] => trans-Dec-2-enoyl-[acp]. (3R)-3-Hydroxydecanoyl-[acyl-carrier protein] <=> trans-Dec-2-enoyl-[acp] + H2O (R04535, EC 2.3.1.-). Catalysed by fatty acid synthase, bacteria type: AB3N61_01810.
Step 16: trans-Dec-2-enoyl-[acp] => Decanoyl-[acp]. Decanoyl-[acp] + NAD+ <=> trans-Dec-2-enoyl-[acp] + NADH + H+ (R04961, EC 2.3.1.-). Catalysed by fatty acid synthase, bacteria type: AB3N61_01810.
Step 17: Decanoyl-[acp] + Malonyl-[acyl-carrier protein] => 3-Oxododecanoyl-[acp]. Decanoyl-[acp] + Malonyl-[acyl-carrier protein] <=> 3-Oxododecanoyl-[acp] + CO2 + Acyl-carrier protein (R04963, EC 2.3.1.-). Catalysed by fatty acid synthase, bacteria type: AB3N61_01810.
Step 18: 3-Oxododecanoyl-[acp] => (3R)-3-Hydroxydodecanoyl-[acyl-carrier protein]. (3R)-3-Hydroxydodecanoyl-[acyl-carrier protein] + NADP+ <=> 3-Oxododecanoyl-[acp] + NADPH + H+ (R04964, EC 1.1.1.100, 2.3.1.-). Catalysed by 3-oxoacyl-[acyl-carrier protein] reductase: AB3N61_16685; fatty acid synthase, bacteria type: AB3N61_01810.
Step 19: (3R)-3-Hydroxydodecanoyl-[acyl-carrier protein] => trans-Dodec-2-enoyl-[acp]. (3R)-3-Hydroxydodecanoyl-[acyl-carrier protein] <=> trans-Dodec-2-enoyl-[acp] + H2O (R04965, EC 2.3.1.-). Catalysed by fatty acid synthase, bacteria type: AB3N61_01810.
Step 20: trans-Dodec-2-enoyl-[acp] => Dodecanoyl-[acyl-carrier protein]. Dodecanoyl-[acyl-carrier protein] + NAD+ <=> trans-Dodec-2-enoyl-[acp] + NADH + H+ (R04724, EC 2.3.1.-). Catalysed by fatty acid synthase, bacteria type: AB3N61_01810.
Step 21: Dodecanoyl-[acyl-carrier protein] + Malonyl-[acyl-carrier protein] => 3-Oxotetradecanoyl-[acp]. Dodecanoyl-[acyl-carrier protein] + Malonyl-[acyl-carrier protein] <=> 3-Oxotetradecanoyl-[acp] + CO2 + Acyl-carrier protein (R04726, EC 2.3.1.-). Catalysed by fatty acid synthase, bacteria type: AB3N61_01810.
Step 22: 3-Oxotetradecanoyl-[acp] => (3R)-3-Hydroxytetradecanoyl-[acyl-carrier protein]. (3R)-3-Hydroxytetradecanoyl-[acyl-carrier protein] + NADP+ <=> 3-Oxotetradecanoyl-[acp] + NADPH + H+ (R04566, EC 1.1.1.100, 2.3.1.-). Catalysed by 3-oxoacyl-[acyl-carrier protein] reductase: AB3N61_16685; fatty acid synthase, bacteria type: AB3N61_01810.
Step 23: (3R)-3-Hydroxytetradecanoyl-[acyl-carrier protein] => trans-Tetradec-2-enoyl-[acp]. (3R)-3-Hydroxytetradecanoyl-[acyl-carrier protein] <=> trans-Tetradec-2-enoyl-[acp] + H2O (R04568, EC 2.3.1.-). Catalysed by fatty acid synthase, bacteria type: AB3N61_01810.
Step 24: trans-Tetradec-2-enoyl-[acp] => Tetradecanoyl-[acp]. Tetradecanoyl-[acp] + NAD+ <=> trans-Tetradec-2-enoyl-[acp] + NADH + H+ (R04966, EC 2.3.1.-). Catalysed by fatty acid synthase, bacteria type: AB3N61_01810.
Step 25: Tetradecanoyl-[acp] + Malonyl-[acyl-carrier protein] => 3-Oxohexadecanoyl-[acp]. Tetradecanoyl-[acp] + Malonyl-[acyl-carrier protein] <=> 3-Oxohexadecanoyl-[acp] + CO2 + Acyl-carrier protein (R04968, EC 2.3.1.-). Catalysed by fatty acid synthase, bacteria type: AB3N61_01810.
Step 26: 3-Oxohexadecanoyl-[acp] => (3R)-3-Hydroxypalmitoyl-[acyl-carrier protein]. (3R)-3-Hydroxypalmitoyl-[acyl-carrier protein] + NADP+ <=> 3-Oxohexadecanoyl-[acp] + NADPH + H+ (R04543, EC 1.1.1.100, 2.3.1.-). Catalysed by 3-oxoacyl-[acyl-carrier protein] reductase: AB3N61_16685; fatty acid synthase, bacteria type: AB3N61_01810.
Step 27: (3R)-3-Hydroxypalmitoyl-[acyl-carrier protein] => trans-Hexadec-2-enoyl-[acp]. (3R)-3-Hydroxypalmitoyl-[acyl-carrier protein] <=> trans-Hexadec-2-enoyl-[acp] + H2O (R04544, EC 2.3.1.-). Catalysed by fatty acid synthase, bacteria type: AB3N61_01810.
Step 28: trans-Hexadec-2-enoyl-[acp] => Hexadecanoyl-[acp]. Hexadecanoyl-[acp] + NAD+ <=> trans-Hexadec-2-enoyl-[acp] + NADH + H+ (R04969, EC 2.3.1.-). Catalysed by fatty acid synthase, bacteria type: AB3N61_01810.

## Reaction sequence 2 (genes listed for only part of it)
Step 1: Acetyl-CoA => Malonyl-CoA. Reaction R00742.
Step 2: Malonyl-CoA => Malonyl-[acyl-carrier protein]. Malonyl-CoA + Acyl-carrier protein <=> CoA + Malonyl-[acyl-carrier protein] (R01626, EC 2.3.1.-). Catalysed by fatty acid synthase, bacteria type: AB3N61_01810.
Step 3: From the substrate of step 1: Acetyl-CoA => Acetyl-[acyl-carrier protein]. Acetyl-CoA + Acyl-carrier protein <=> CoA + Acetyl-[acyl-carrier protein] (R01624, EC 2.3.1.-). Catalysed by fatty acid synthase, bacteria type: AB3N61_01810.
Step 4: Acetyl-[acyl-carrier protein] + Malonyl-[acyl-carrier protein] => Acetoacetyl-[acp]. Reaction R04355 (AB3N61_01810), as in step 1 of reaction sequence 1.

## Further reactions
3-Oxohexanoyl-CoA <=> Butanoyl-CoA + Acetyl-CoA. Acetyl-CoA + Butanoyl-CoA <=> CoA + 3-Oxohexanoyl-CoA (R01177, EC 2.3.1.9). Catalysed by acetyl-CoA C-acetyltransferase: AB3N61_13340.
Acetoacetyl-CoA <=> Acetyl-CoA. 2 Acetyl-CoA <=> CoA + Acetoacetyl-CoA (R00238, EC 2.3.1.9). Catalysed by acetyl-CoA C-acetyltransferase: AB3N61_13340.
Hexadecanoic acid => Palmitoyl-CoA. ATP + Hexadecanoic acid + CoA <=> AMP + Palmitoyl-CoA + Diphosphate (R01280, EC 6.2.1.3). Catalysed by long-chain-fatty-acid---CoA ligase: AB3N61_09445, AB3N61_09630.
Hexadecanoyl-[acp] => 3-Oxostearoyl-[acp]. Hexadecanoyl-[acp] + Malonyl-[acyl-carrier protein] <=> 3-Oxostearoyl-[acp] + Acyl-carrier protein + CO2 (R07762, EC 2.3.1.-). Catalysed by fatty acid synthase, bacteria type: AB3N61_01810.
3-Oxostearoyl-[acp] => (3R)-3-Hydroxyoctadecanoyl-[acyl-carrier protein]. 3-Oxostearoyl-[acp] + NADPH + H+ <=> (3R)-3-Hydroxyoctadecanoyl-[acyl-carrier protein] + NADP+ (R07763, EC 1.1.1.100, 2.3.1.-). Catalysed by 3-oxoacyl-[acyl-carrier protein] reductase: AB3N61_16685; fatty acid synthase, bacteria type: AB3N61_01810.
(3R)-3-Hydroxyoctadecanoyl-[acyl-carrier protein] => (2E)-Octadecenoyl-[acp]. (3R)-3-Hydroxyoctadecanoyl-[acyl-carrier protein] <=> (2E)-Octadecenoyl-[acp] + H2O (R07764, EC 2.3.1.-). Catalysed by fatty acid synthase, bacteria type: AB3N61_01810.
(2E)-Octadecenoyl-[acp] => Octadecanoyl-[acyl-carrier protein]. (2E)-Octadecenoyl-[acp] + NADH + H+ <=> Octadecanoyl-[acyl-carrier protein] + NAD+ (R07765, EC 2.3.1.-). Catalysed by fatty acid synthase, bacteria type: AB3N61_01810.
Hexadecanoyl-[acp] => Palmitoyl-CoA. Hexadecanoyl-[acp] + CoA <=> Palmitoyl-CoA + Acyl-carrier protein (R10700, EC 2.3.1.-). Catalysed by fatty acid synthase, bacteria type: AB3N61_01810.

Name of this pathway: Fatty acid metabolism - Leptospira cinconiae
KEGG pathway lcin01212
Class: Pathway map

## Modules complete in this genome
beta-Oxidation, acyl-CoA synthesis (M00086)
Fatty acid biosynthesis, elongation (M00083)
